Cell wall biosynthesis in Enterococcus faecalis TX1322
Subsystem of AGORA2 Enterococcus faecalis TX1322, a genome-scale metabolic model of Enterococcus faecalis TX1322, version 2.01. It holds 48 reactions and 28 genes.

1. CDP-glycerol polyglycerophosphate glycerophosphotransferase
   N-Acetyl-beta-D-mannosaminyl-1,4-N-acetyl-D- glucosaminyldiphosphoundecaprenol + 45 CDPglycerol ⇌ 45 CMP + 45 H+ + Prenol-45n teichoic acid  (cytosol)
   Genes: 525278.3.peg.888

2. D-alanine-polyphosphoribitol ligase
   45 D-alanine + 45 ATP + Prenol-45n teichoic acid → 45 AMP + 45 H2O + 45 Diphosphate + Prenol-45n teichoic acid-alanine substituted  (cytosol)
   Genes: 525278.3.peg.741 and 525278.3.peg.742 and 525278.3.peg.743 and 525278.3.peg.744

3. Teichoic acid D-alanine substituted export
   Peptidoglycan polymer (n-1 subunits) + Prenol-45n teichoic acid-alanine substituted ⇌ glycerol teichoic acid (n=45), linked, D-ala substituted + Undecaprenyl phosphate  (cytosol)
   Genes: 525278.3.peg.1399 and 525278.3.peg.1400

4. UDP-N-acetylglucosamine:undecaprenylphosphate N-acetylglucosamine -1-phosphate transferase, EC 2.7.8.33
   UDP-N-acetyl-alpha-D-glucosamine(2-) + Undecaprenyl phosphate → UMP + Undecaprenyl diphospho N-acetyl-glucosamine  (cytosol)
   Genes: 525278.3.peg.1388

5. Minor teichoic acid synthesis (n=30)
   H2O + 30 UDP-N-acetyl-D-galactosamine(2-) + 30 UDPglucose ⇌ minor teichoic acid (acetylgalactosamine glucose phosphate, n=30) + 30 UDP + 30 UMP  (cytosol)

6. phospho-N-acetylmuramoyl-pentapeptide-transferase (gamma-glutamate), EC 2.7.8.13
   UDP-N-acetylmuramoyl-L-alanyl-gamma-D-glutamyl-L-lysyl-D-alanyl-D-alanine + Undecaprenyl phosphate → Undecaprenyl-diphospho-N-acetylmuramoyl-L-alanyl-gamma-D-glutamyl-L-lysyl-D-alanyl-D-alanine + UMP  (cytosol)
   Genes: 525278.3.peg.1835

7. UDP-N-acetylglucosamine-N-acetylmuramyl-(pentapeptide)pyrophosphoryl-undecaprenol N-acetylglucosamine transferase, EC 2.4.1.227
   Undecaprenyl-diphospho-N-acetylmuramoyl-L-alanyl-gamma-D-glutamyl-L-lysyl-D-alanyl-D-alanine + UDP-N-acetyl-alpha-D-glucosamine(2-) → H+ + Undecaprenyl-diphospho-N-acetylmuramoyl-(N-acetylglucosamine)-L-alanyl-gamma-D-glutamyl-L-lysyl-D-alanyl-D-alanine + UDP  (cytosol)
   Genes: 525278.3.peg.1837

8. glutamine synthetase (uaaGgla), EC 6.3.1.2
   ATP + Ammonium + Undecaprenyl-diphospho-N-acetylmuramoyl-(N-acetylglucosamine)-L-alanyl-gamma-D-glutamyl-L-lysyl-D-alanyl-D-alanine → ADP + H+ + phosphate + Undecaprenyl-diphospho-N-acetylmuramoyl-(N-acetylglucosamine)-L-alanyl-D-isoglutaminyl-L-lysyl-D-alanyl-D-alanine  (cytosol)
   Genes: 525278.3.peg.48

9. phospho-N-acetylmuramoyl-pentapeptide-transferase (meso-2,6-diaminopimelate), EC 2.7.8.13
   Undecaprenyl phosphate + UDP-N-acetylmuramoyl-L-alanyl-D-glutamyl-meso-2,6-diaminopimeloyl-D-alanyl-D-alanine → Undecaprenyl-diphospho-N-acetylmuramoyl-L-alanyl-D-glutamyl-meso-2,6-diaminopimeloyl-D-alanyl-D-alanine + UMP  (cytosol)
   Genes: 525278.3.peg.1835

10. UDP-N-acetylglucosamine-N-acetylmuramyl-(pentapeptide)pyrophosphoryl-undecaprenol N-acetylglucosamine transferase, EC 2.4.1.227
   UDP-N-acetyl-alpha-D-glucosamine(2-) + Undecaprenyl-diphospho-N-acetylmuramoyl-L-alanyl-D-glutamyl-meso-2,6-diaminopimeloyl-D-alanyl-D-alanine → H+ + Undecaprenyl-diphospho-N-acetylmuramoyl-(N-acetylglucosamine)-L-ala-D-glu-meso-2,6-diaminopimeloyl-D-ala-D-ala + UDP  (cytosol)
   Genes: 525278.3.peg.1837

11. glutamine synthetase (uaagmda), EC 6.3.1.2
   ATP + Ammonium + Undecaprenyl-diphospho-N-acetylmuramoyl-(N-acetylglucosamine)-L-ala-D-glu-meso-2,6-diaminopimeloyl-D-ala-D-ala → ADP + H+ + phosphate + Undecaprenyl-diphospho-N-acetylmuramoyl-(N-acetylglucosamine)-L-alanyl-D-glutaminyl-meso-2,6-diaminopimeloyl-D-alanyl-D-alanine  (cytosol)
   Genes: 525278.3.peg.48

12. Peptidoglycan subunit synthesis
   Peptidoglycan polymer (n-1 subunits) + H+ + Undecaprenyl-diphospho-N-acetylmuramoyl-(N-acetylglucosamine)-L-ala-D-glu-meso-2,6-diaminopimeloyl-D-ala-D-ala → Peptidoglycan polymer (n subunits) + CO2 + Undecaprenyl diphosphate  (cytosol)
   Genes: 525278.3.peg.1520 or 525278.3.peg.368 or 525278.3.peg.911

13. undecaprenyl-diphosphatase, EC 3.6.1.27
   H2O + Undecaprenyl diphosphate → H+ + phosphate + Undecaprenyl phosphate  (cytosol)
   Genes: 525278.3.peg.1247

14. Teichoic acid glucose substituted export
   Peptidoglycan polymer (n-1 subunits) + Prenol-45n teichoic acid-glucose substituted ⇌ glycerol teichoic acid (n=45), linked, glucose substituted + Undecaprenyl phosphate  (cytosol)
   Genes: 525278.3.peg.1399 and 525278.3.peg.1400

15. Teichoic acid unsubstituted export
   Peptidoglycan polymer (n-1 subunits) + Prenol-45n teichoic acid ⇌ glycerol teichoic acid (n=45), linked, unsubstituted + Undecaprenyl phosphate  (cytosol)
   Genes: 525278.3.peg.1399 and 525278.3.peg.1400

16. Polyglycerol-phosphate alpha-glucosyltransferase
   Prenol-45n teichoic acid + 45 UDPglucose ⇌ 45 H+ + Prenol-45n teichoic acid-glucose substituted + 45 UDP  (cytosol)

17. Ethanolamine ammonia-lyase, EC 4.3.1.7
   Ethanolamine → Acetaldehyde + Ammonium  (cytosol)
   Genes: 525278.3.peg.474 and 525278.3.peg.475

18. glucosamine-1-phosphate N-acetyltransferase, EC 2.3.1.157
   Acetyl-CoA + D-Glucosamine 1-phosphate → N-Acetyl-D-glucosamine 1-phosphate + CoA + H+  (cytosol)
   Genes: 525278.3.2625_5_4.peg

19. glutamine synthetase (uaaAgld), EC 6.3.1.2
   ATP + Ammonium + Undecaprenyl-diphospho-N-acetylmuramoyl-(N-acetylglucosamine)-L-alanyl-D-glutamyl-L-lysyl-D-alanyl-D-alanine → ADP + H+ + phosphate + Undecaprenyl-diphospho-N-acetylmuramoyl-(N-acetylglucosamine)-L-alanyl-D-glutaminyl-L-lysyl-D-alanyl-D-alanine  (cytosol)
   Genes: 525278.3.peg.48

20. Hexadecanoyl(palmitoyl)-glycerol-3-phosphate O-acyltransferase
   Glycerol 3-phosphate + fa6coa,Iso-C16:0 CoA Isohexadecanoyl-CoA ⇌ 1-hexadecanoyl-sn-glycerol 3-phosphate + CoA  (cytosol)
   Genes: 525278.3.peg.2155 and 525278.3.peg.463

21. phosphoglucosamine mutase, EC 5.4.2.10
   D-Glucosamine 1-phosphate ⇌ D-Glucosamine 6-phosphate  (cytosol)
   Genes: 525278.3.1261_3.peg or 525278.3.1517_3.peg or 525278.3.52_3.peg

22. Stearoyl-glycerol-3-phosphate O-acyltransferase
   Glycerol 3-phosphate + Stearoyl-CoA (n-C18:0CoA) → 1-octadecanoyl-sn-glycerol 3-phosphate + CoA  (cytosol)
   Genes: 525278.3.peg.2155 and 525278.3.peg.463

23. Tetradecanoyl-CoA(myristoyl)-glycerol-3-phosphate O-acyltransferase
   Glycerol 3-phosphate + Tetradecanoyl-CoA (n-C14:0CoA) ⇌ 1-tetradecanoyl-sn-glycerol 3-phosphate + CoA  (cytosol)
   Genes: 525278.3.peg.2155 and 525278.3.peg.463

24. DTDP-4-Dehydrorhamnose 3, 5-Epimerase, EC 5.1.3.13
   dTDP-4-dehydro-6-deoxy-alpha-D-glucose(2-) → dTDP-4-dehydro-6-deoxy-L-mannose(2-)  (cytosol)
   Genes: 525278.3.peg.1393

25. Myristoyl-lipoteichoic acid synthesis n=24 unlinked D-alanine substituted
   24 D-alanine + 24 ATP + Myristoyllipoteichoic acid (n=24), linked, unsubstituted → 24 AMP + 24 H2O + Myristoyllipoteichoic acid (n=24), linked, D-alanine substituted + 24 Diphosphate  (cytosol)
   Genes: 525278.3.peg.744

26. Palmitoyl-lipoteichoic acid synthesis n=24 unlinked D-alanine substituted
   24 D-alanine + 24 ATP + Palmitoyllipoteichoic acid (n=24), linked, unsubstituted → 24 AMP + 24 H2O + Palmitoyllipoteichoic acid (n=24), linked, D-alanine substituted + 24 Diphosphate  (cytosol)
   Genes: 525278.3.peg.744

27. Stearoyl-lipoteichoic acid synthesis n=24 unlinked D-alanine substituted
   24 D-alanine + 24 ATP + Stearoyllipoteichoic acid (n=24), linked, unsubstituted → 24 AMP + 24 H2O + 24 Diphosphate + Stearoyllipoteichoic acid (n=24), linked, D-alanine substituted  (cytosol)
   Genes: 525278.3.peg.744

28. Anteisopentadecanoyl-lipoteichoic acid synthesis n=24 unlinked D-alanine substituted
   Anteisopentadecanoyllipoteichoic acid (n=24), linked, unsubstituted + 24 D-alanine + 24 ATP → Anteisopentadecanoyllipoteichoic acid (n=24), linked, D-alanine substituted + 24 AMP + 24 H2O + 24 Diphosphate  (cytosol)
   Genes: 525278.3.peg.744

29. Anteisoheptadecanoyl-lipoteichoic acid synthesis n=24 unlinked D-alanine substituted
   Anteisoheptadecanoyllipoteichoic acid (n=24), linked, unsubstituted + 24 D-alanine + 24 ATP → Anteisoheptadecanoyllipoteichoic acid (n=24), linked, D-alanine substituted + 24 AMP + 24 H2O + 24 Diphosphate  (cytosol)
   Genes: 525278.3.peg.744

30. Isotetradecanoyl-lipoteichoic acid synthesis n=24 unlinked D-alanine substituted
   24 D-alanine + 24 ATP + Isotetradecanoyllipoteichoic acid (n=24), linked, unsubstituted → 24 AMP + 24 H2O + Isotetradecanoyllipoteichoic acid (n=24), linked, D-alanine substituted + 24 Diphosphate  (cytosol)
   Genes: 525278.3.peg.744

31. Isopentadecanoyl-lipoteichoic acid synthesis n=24 unlinked D-alanine substituted
   24 D-alanine + 24 ATP + Isopentadecanoyllipoteichoic acid (n=24), linked, unsubstituted → 24 AMP + 24 H2O + Isopentadecanoyllipoteichoic acid (n=24), linked, D-alanine substituted + 24 Diphosphate  (cytosol)
   Genes: 525278.3.peg.744

32. Isohexadecanoyl-lipoteichoic acid synthesis n=24 unlinked D-alanine substituted
   24 D-alanine + 24 ATP + Isohexadecanoyllipoteichoic acid (n=24), linked, unsubstituted → 24 AMP + 24 H2O + Isohexadecanoyllipoteichoic acid (n=24), linked, D-alanine substituted + 24 Diphosphate  (cytosol)
   Genes: 525278.3.peg.744

33. Isoheptadecanoyl-lipoteichoic acid synthesis n=24 unlinked D-alanine substituted
   24 D-alanine + 24 ATP + Isoheptadecanoyllipoteichoic acid (n=24), linked, unsubstituted → 24 AMP + 24 H2O + Isoheptadecanoyllipoteichoic acid (n=24), linked, D-alanine substituted + 24 Diphosphate  (cytosol)
   Genes: 525278.3.peg.744

34. myristoyl-lipoteichoic acid synthesis (n=24), linked, N-acetylglucosamine substituted, EC 2.7.8.-
   Myristoyllipoteichoic acid (n=24), linked, unsubstituted + 24 UDP-N-acetyl-alpha-D-glucosamine(2-) ⇌ 24 H+ + Myristoyllipoteichoic acid (n=24), linked, N-acetyl-D-glucosamine + 24 UDP  (cytosol)
   Genes: 525278.3.peg.1388

35. palmitoyl-lipoteichoic acid synthesis (n=24), linked, N-acetylglucosamine substituted, EC 2.7.8.-
   Palmitoyllipoteichoic acid (n=24), linked, unsubstituted + 24 UDP-N-acetyl-alpha-D-glucosamine(2-) ⇌ 24 H+ + Palmitoyllipoteichoic acid (n=24), linked, N-acetyl-D-glucosamine + 24 UDP  (cytosol)
   Genes: 525278.3.peg.1388

36. stearoyl-lipoteichoic acid synthesis (n=24), linked, N-acetylglucosamine substituted, EC 2.7.8.-
   Stearoyllipoteichoic acid (n=24), linked, unsubstituted + 24 UDP-N-acetyl-alpha-D-glucosamine(2-) ⇌ 24 H+ + Stearoyllipoteichoic acid (n=24), linked, N-acetyl-D-glucosamine + 24 UDP  (cytosol)
   Genes: 525278.3.peg.1388

37. anteisopentadecanoyl-lipoteichoic acid synthesis (n=24), linked, N-acetylglucosamine substituted, EC 2.7.8.-
   Anteisopentadecanoyllipoteichoic acid (n=24), linked, unsubstituted + 24 UDP-N-acetyl-alpha-D-glucosamine(2-) ⇌ Anteisopentadecanoyllipoteichoic acid (n=24), linked, N-acetyl-D-glucosamine + 24 H+ + 24 UDP  (cytosol)
   Genes: 525278.3.peg.1388

38. anteisoheptadecanoyl-lipoteichoic acid synthesis (n=24), linked, N-acetylglucosamine substituted, EC 2.7.8.-
   Anteisoheptadecanoyllipoteichoic acid (n=24), linked, unsubstituted + 24 UDP-N-acetyl-alpha-D-glucosamine(2-) ⇌ Anteisoheptadecanoyllipoteichoic acid (n=24), linked, N-acetyl-D-glucosamine + 24 H+ + 24 UDP  (cytosol)
   Genes: 525278.3.peg.1388

39. isotetradecanoyl-lipoteichoic acid synthesis (n=24), linked, N-acetylglucosamine substituted, EC 2.7.8.-
   Isotetradecanoyllipoteichoic acid (n=24), linked, unsubstituted + 24 UDP-N-acetyl-alpha-D-glucosamine(2-) ⇌ 24 H+ + Isotetradecanoyllipoteichoic acid (n=24), linked, N-acetyl-D-glucosamine + 24 UDP  (cytosol)
   Genes: 525278.3.peg.1388

40. isopentadecanoyl-lipoteichoic acid synthesis (n=24), linked, N-acetylglucosamine substituted, EC 2.7.8.-
   Isopentadecanoyllipoteichoic acid (n=24), linked, unsubstituted + 24 UDP-N-acetyl-alpha-D-glucosamine(2-) ⇌ 24 H+ + Isopentadecanoyllipoteichoic acid (n=24), linked, N-acetyl-D-glucosamine + 24 UDP  (cytosol)
   Genes: 525278.3.peg.1388

41. isohexadecanoyl-lipoteichoic acid synthesis (n=24), linked, N-acetylglucosamine substituted, EC 2.7.8.-
   Isohexadecanoyllipoteichoic acid (n=24), linked, unsubstituted + 24 UDP-N-acetyl-alpha-D-glucosamine(2-) ⇌ 24 H+ + Isohexadecanoyllipoteichoic acid (n=24), linked, N-acetyl-D-glucosamine + 24 UDP  (cytosol)
   Genes: 525278.3.peg.1388

42. isoheptadecanoyl-lipoteichoic acid synthesis (n=24), linked, N-acetylglucosamine substituted, EC 2.7.8.-
   Isoheptadecanoyllipoteichoic acid (n=24), linked, unsubstituted + 24 UDP-N-acetyl-alpha-D-glucosamine(2-) ⇌ 24 H+ + Isoheptadecanoyllipoteichoic acid (n=24), linked, N-acetyl-D-glucosamine + 24 UDP  (cytosol)
   Genes: 525278.3.peg.1388

43. UDP-N-acetylenolpyruvoylglucosamine reductase, EC 1.1.1.158
   H+ + NADPH + UDP-N-acetyl-3-O-(1-carboxyvinyl)-D-glucosamine → NADP+ + UDP-N-acetylmuramate  (cytosol)
   Genes: 525278.3.peg.1006

44. UDP-N-acetylmuramoyl-L-alanine synthetase, EC 6.3.2.8
   L-alanine + ATP + UDP-N-acetylmuramate → ADP + H+ + phosphate + UDP-N-acetylmuramoyl-L-alanine  (cytosol)
   Genes: 525278.3.peg.223

45. UDP-N-acetylmuramoyl-L-alanyl-D-glutamate synthetase, EC 6.3.2.9
   ATP + D-Glutamate + UDP-N-acetylmuramoyl-L-alanine → ADP + H+ + phosphate + UDP-N-acetylmuramoyl-L-alanyl-D-glutamate  (cytosol)
   Genes: 525278.3.peg.1836

46. UDP-N-acetylmuramoyl-L-alanyl-D-glutamyl-meso-2,6-diaminopimelate synthetase, EC 6.3.2.13
   meso-2,6-Diaminoheptanedioate + ATP + UDP-N-acetylmuramoyl-L-alanyl-D-glutamate → ADP + H+ + phosphate + UDP-N-acetylmuramoyl-L-alanyl-D-gamma-glutamyl-meso-2,6-diaminopimelate  (cytosol)

47. UDP-N-acetylmuramoyl-L-alanyl-D-glutamyl-meso-2,6-diaminopimeloyl-D-alanyl-D-alanine synthetase, EC 6.3.2.15
   D-Alanyl-D-alanine + ATP + UDP-N-acetylmuramoyl-L-alanyl-D-gamma-glutamyl-meso-2,6-diaminopimelate → ADP + H+ + phosphate + UDP-N-acetylmuramoyl-L-alanyl-D-glutamyl-meso-2,6-diaminopimeloyl-D-alanyl-D-alanine  (cytosol)
   Genes: 525278.3.peg.1693

48. Undecaprenyl diphosphate synthase, EC 2.5.1.31
   Farnesyl diphosphate + 8 Isopentenyl diphosphate → 8 Diphosphate + Undecaprenyl diphosphate  (cytosol)